# Cardiolipin Biosynthesis CL(i-12:0/17:0/18:2(9Z,11Z)/24:0) (SMP0302676)

Organism: Mus musculus
Category: Metabolite Pathway / Metabolic

## Description
Cardiolipin (CL) is an important component of the inner mitochondrial membrane where it constitutes about 20% of the total lipid composition. It is essential for the optimal function of numerous enzymes that are involved in mitochondrial energy metabolism (Wikipedia). Cardiolipin biosynthesis occurs mainly in the mitochondria, but there also exists an alternative synthesis route for CDP-diacylglycerol that takes place in the endoplasmic reticulum. This second route may supplement this pathway. All membrane-localized enzymes are coloured dark green in the image. First, dihydroxyacetone phosphate (or glycerone phosphate) from glycolysis is used by the cytosolic enzyme glycerol-3-phosphate dehydrogenase [NAD(+)] to synthesize sn-glycerol 3-phosphate. Second, the mitochondrial outer membrane enzyme glycerol-3-phosphate acyltransferase esterifies an acyl-group to the sn-1 position of sn-glycerol 3-phosphate to form 1-acyl-sn-glycerol 3-phosphate (lysophosphatidic acid or LPA). Third, the enzyme 1-acyl-sn-glycerol-3-phosphate acyltransferase converts LPA into phosphatidic acid (PA or 1,2-diacyl-sn-glycerol 3-phosphate) by esterifying an acyl-group to the sn-2 position of the glycerol backbone. PA is then transferred to the inner mitochondrial membrane to continue cardiolipin synthesis. Fourth, magnesium-dependent phosphatidate cytidylyltransferase catalyzes the conversion of PA into CDP-diacylglycerol. Fifth, CDP-diacylglycerol--glycerol-3-phosphate 3-phosphatidyltransferase synthesizes phosphatidylglycerophosphate (PGP). Sixth, phosphatidylglycerophosphatase and protein-tyrosine phosphatase dephosphorylates PGP to form phosphatidylglycerol (PG). Last, cardiolipin synthase catalyzes the synthesis of cardiolipin by transferring a phosphatidyl group from a second CDP-diacylglycerol to PG. It requires a divalent metal cation cofactor.

## References
PMID 3027100, PMID 3755721, PMID 3015943, PMID 1721057, PMID 16682971, PMID 16141072